EMBL GEMs Kallipyga massiliensis ph2: Pyrimidine metabolism
Organism: Kallipyga massiliensis ph2
4 reactions and 3 genes.
The model file names no subsystems; reactions are grouped by the subsystem or pathway that their identifiers have in BiGG, VMH, KEGG or MetaCyc, so a group may be only a fragment of its pathway.

reaction | equation | compartment | EC | gene rule | PMID
DCMP deaminase | DCMP + H+ + H2O ⇌ DUMP + Ammonium | cytosol | 3.5.4.12 | WP_034579431.1 | -
DCTP deaminase | CTP + H+ + H2O → Ammonium + UTP | cytosol | 3.5.4.13 | - | -
Pyrimidine-nucleoside phosphorylase (cytosine) | Cytosine + Alpha-D-Ribose 1-phosphate → Cytidine + Phosphate | cytosol | 2.4.2.2 | WP_019134541.1 | -
Uridine kinase (ITP:Uridine) | ITP + Uridine → H+ + IDP + UMP | cytosol | 2.7.1.48 | WP_019134580.1 | -